One subsystem of . (ModelSEED/MicrobiomeNotebooks), a genome-scale metabolic model of Coprococcus eutactus ATCC 27759: 7 reactions and 7 genes.
The model file names no subsystems; reactions are grouped by the subsystem or pathway that their identifiers have in BiGG, VMH, KEGG or MetaCyc, so a group may be only a fragment of its pathway.

- NAD + 4-Phosphoerythronate ⇌ NADH + H+ + 2-Oxo-3-hydroxy-4-phosphobutanoate in the cytosol. 4-phospho-D-erythronate:NAD+ 2-oxidoreductase (EC 1.1.1.290), encoded by MKNBNH_02730.
- 2-Oxoglutarate + 4-(Phosphonooxy)-threonine ⇌ L-Glutamate + 2-Oxo-3-hydroxy-4-phosphobutanoate in the cytosol. O-Phospho-4-hydroxy-L-threonine:2-oxoglutarate aminotransferase (EC 2.6.1.52), encoded by MKNBNH_05185.
- ATP + Pyridoxal → ADP + Pyridoxal phosphate + H+ in the cytosol. ATP:pyridoxal 5'-phosphotransferase (EC 2.7.1.35), encoded by MKNBNH_11955 or MKNBNH_12005.
- H2O + 4-(Phosphonooxy)-threonine → Phosphate + 4-Hydroxy-L-threonine in the cytosol. O-Phospho-4-hydroxy-L-threonine phospho-lyase (adding water) (EC 4.2.3.1), encoded by MKNBNH_03725.
- ATP + Pyridoxol → ADP + H+ + Pyridoxine phosphate in the cytosol. ATP:pyridoxine 5'-phosphotransferase (EC 2.7.1.-, 2.7.1.35), encoded by MKNBNH_11955 or MKNBNH_12005.
- ATP + PM → ADP + H+ + Pyridoxamine phosphate in the cytosol. ATP:pyridoxal 5'-phosphotransferase (EC 2.7.1.35), encoded by MKNBNH_11955 or MKNBNH_12005.
- L-Glutamine + Glyceraldehyde3-phosphate + D-Ribulose5-phosphate → 3 H2O + Phosphate + Pyridoxal phosphate + L-Glutamate + H+ in the cytosol. Pyridoxal 5-phosphate synthase, encoded by MKNBNH_04380 and MKNBNH_04375.

Genes: MKNBNH_02730, MKNBNH_11955, MKNBNH_12005, MKNBNH_03725, MKNBNH_04380, MKNBNH_04375, MKNBNH_05185

Subsystem: Vitamin B6 metabolism